Glycolysis/gluconeogenesis in Streptococcus pyogenes str Manfredo
Subsystem of AGORA2 Streptococcus pyogenes str Manfredo, a genome-scale metabolic model of Streptococcus pyogenes str Manfredo, version 2.01. It holds 28 reactions and 21 genes.

1. 6-phospho-beta-glucosidase, EC 3.2.1.86
   H2O + Salicin 6-phosphate => 2-(Hydroxymethyl)phenol + D-Glucose 6-phosphate  (cytosol)
   Genes: SPYM_RS06985

2. alpha-D-Glucose 6-phosphate ketol-isomerase, EC 5.3.1.9
   D-Glucose 6-phosphate <=> beta-D-glucose 6-phosphate  (cytosol)
   Genes: SPYM_RS01045

3. beta-D-Glucose 6-phosphate ketol-isomerase, EC 5.3.1.9
   beta-D-glucose 6-phosphate <=> D-Fructose 6-phosphate  (cytosol)
   Genes: SPYM_RS01045

4. Phosphofructokinase, EC 2.7.1.11
   ATP + D-Fructose 6-phosphate => ADP + D-Fructose 1,6-bisphosphate + H+  (cytosol)
   Genes: SPYM_RS04200

5. Fructose-Bisphosphate Aldolase, EC 4.1.2.13
   D-Fructose 1,6-bisphosphate <=> Dihydroxyacetone phosphate + Glyceraldehyde 3-phosphate  (cytosol)
   Genes: SPYM_RS01455

6. Triose-Phosphate Isomerase, EC 5.3.1.1
   Dihydroxyacetone phosphate <=> Glyceraldehyde 3-phosphate  (cytosol)
   Genes: SPYM_RS06840

7. glyceraldehyde-3-phosphate dehydrogenase (NADP+) irreversible
   Glyceraldehyde 3-phosphate + H2O + NADP+ => 3-Phospho-D-glycerate + 2 H+ + NADPH  (cytosol)
   Genes: SPYM_RS03865

8. Phosphoglycerate Kinase, EC 2.7.2.3
   3-Phospho-D-glycerate + ATP <=> 3-Phospho-D-glyceroyl phosphate + ADP  (cytosol)
   Genes: SPYM_RS01485

9. Glyceraldehyde-3-Phosphate Dehydrogenase, EC 1.2.1.12, 1.2.1.59
   Glyceraldehyde 3-phosphate + NAD+ + phosphate <=> 3-Phospho-D-glyceroyl phosphate + H+ + NADH  (cytosol)
   Genes: SPYM_RS01255

10. Phosphoglycerate Mutase, EC 5.4.2.1, 5.4.2.11, 5.4.2.12
   D-Glycerate 2-phosphate <=> 3-Phospho-D-glycerate  (cytosol)
   Genes: SPYM_RS03645

11. Glucose-6-Phosphate Isomerase, EC 5.3.1.9
   D-Glucose 6-phosphate <=> D-Fructose 6-phosphate  (cytosol)
   Genes: SPYM_RS01045

12. phosphoglucomutase, EC 5.4.2.2
   beta D-Glucose 1-phosphate <=> beta-D-glucose 6-phosphate  (cytosol)
   Genes: SPYM_RS06745

13. Phosphoglucomutase, EC 5.4.2.2, 5.4.2.5, 5.4.2.8
   D-Glucose 1-phosphate <=> D-Glucose 6-phosphate  (cytosol)
   Genes: SPYM_RS04440

14. Salicin 6 phosphate glucohydrolase, EC 3.2.1.86
   H2O + Salicin 6-phosphate => 2-(Hydroxymethyl)phenol + beta-D-glucose 6-phosphate  (cytosol)
   Genes: SPYM_RS06985

15. Arbutin 6-phosphate glucohydrolase, EC 3.2.1.86
   Arbutin 6-phosphate + H2O => D-Glucose 6-phosphate + Hydroquinone  (cytosol)
   Genes: SPYM_RS06985

16. Arbutin 6-phosphate glucohydrolase, EC 3.2.1.86
   Arbutin 6-phosphate + H2O => beta-D-glucose 6-phosphate + Hydroquinone  (cytosol)
   Genes: SPYM_RS06985

17. Acetyl Coenzyme A Synthetase, EC 6.2.1.1
   Acetate + ATP + CoA => Acetyl-CoA + AMP + Diphosphate  (cytosol)

18. pyruvate dehydrogenase (dihydrolipoamide) reversible, EC 2.3.1.12
   S-Acetyldihydrolipoamide + CoA <=> Acetyl-CoA + dihydrolipoamide  (cytosol)
   Genes: SPYM_RS05150

19. pyruvate dehydrogenase (dihydrolipoamide dehydrogenase), EC 1.8.1.4
   dihydrolipoamide + NAD+ => H+ + lipoamide + NADH  (cytosol)
   Genes: SPYM_RS05140

20. alcohol dehydrogenase (ethanol), EC 1.1.1.1, 1.1.1.71
   Ethanol + NAD+ <=> Acetaldehyde + H+ + NADH  (cytosol)
   Genes: SPYM_RS00350 or SPYM_RS00345

21. 6-phospho-beta-glucosidase, EC 3.2.1.86
   6-Phospho-beta-D-glucosyl-(1,4)-D-glucose + H2O => D-Glucose 6-phosphate + D-glucose  (cytosol)
   Genes: SPYM_RS06985

22. Hexokinase (D-Glucose:ATP), EC 2.7.1.1, 2.7.1.2
   ATP + D-glucose => ADP + D-Glucose 6-phosphate + H+  (cytosol)
   Genes: SPYM_RS03175

23. Enolase, EC 4.2.1.11
   D-Glycerate 2-phosphate <=> H2O + Phosphoenolpyruvate  (cytosol)
   Genes: SPYM_RS06315

24. Pyruvate Kinase, EC 2.7.1.40
   ADP + H+ + Phosphoenolpyruvate => ATP + Pyruvate  (cytosol)
   Genes: SPYM_RS04205

25. L-Lactate Dehydrogenase, EC 1.1.1.27
   L-lactate + NAD+ <=> H+ + NADH + Pyruvate  (cytosol)
   Genes: SPYM_RS04720

26. fructose-1-phosphate kinase, EC 2.7.1.56
   ATP + D-Fructose 1-phosphate => ADP + D-Fructose 1,6-bisphosphate + H+  (cytosol)
   Genes: SPYM_RS08115 and SPYM_RS05825

27. ATPD-glucose 6-phosphotransferase, EC 2.7.1.1
   ATP + beta D-glucose => ADP + beta-D-glucose 6-phosphate + H+  (cytosol)
   Genes: SPYM_RS03175

28. Phosphofructokinase, EC 2.7.1.11
   ATP + D-Tagatose 6-phosphate => ADP + H+ + D-Tagatose 1,6-biphosphate  (cytosol)
   Genes: (SPYM_RS05825 and SPYM_RS08115) or SPYM_RS04200